SRR22360825_bin.2 (ParkinsonLab/Chicken_microbiome): adenine and adenosine salvage I
Organism: an organism or community that the file does not name
13 reactions and 2 genes.

reaction | equation | compartment | EC | gene rule | PMID
rxn01138_c0: Adenosine:phosphate alpha-D-ribosyltransferase | Phosphate + Adenosine <-> Adenine + Ribose 1-phosphate | cytosol | 2.4.2.1 | k141_141960_3310_2621 | -
rxn00139_c0: AMP:diphosphate phospho-D-ribosyltransferase | PRPP + Adenine -> AMP + H+ + PPi | cytosol | 2.4.2.8 | k141_144605_167_703 | -
rxn01859_c0: Deoxyadenosine:orthophosphate ribosyltransferase | Phosphate + Deoxyadenosine <-> Adenine + deoxyribose-1-phosphate | cytosol | 2.4.2.1 | k141_141960_3310_2621 | -
rxn01446_c0: Deoxyguanosine:orthophosphate ribosyltransferase | Phosphate + Deoxyguanosine <-> Guanine + deoxyribose-1-phosphate | cytosol | 2.4.2.1 | k141_141960_3310_2621 | -
rxn00915_c0: GMP:diphosphate 5-phospho-alpha-D-ribosyltransferase | PRPP + Guanine -> H+ + PPi + GMP | cytosol | 2.4.2.22 | k141_144605_167_703 | -
rxn01548_c0: guanosine:phosphate alpha-D-ribosyltransferase | Phosphate + Guanosine <-> Ribose 1-phosphate + Guanine | cytosol | 2.4.2.1 | k141_141960_3310_2621 | -
rxn01358_c0: inosine:phosphate alpha-D-ribosyltransferase | Phosphate + Inosine <-> Ribose 1-phosphate + HYXN | cytosol | 2.4.2.1 | k141_141960_3310_2621 | -
rxn01985_c0: Deoxyinosine:orthophosphate ribosyltransferase | Phosphate + Deoxyinosine <-> HYXN + deoxyribose-1-phosphate | cytosol | 2.4.2.1 | k141_141960_3310_2621 | -
rxn01799_c0: deoxyuridine:orthophosphate 2-deoxy-D-ribosyltransferase | Phosphate + Deoxyuridine <-> deoxyribose-1-phosphate + Uracil | cytosol | 2.4.2.1 | k141_141960_3310_2621 | -
rxn01684_c0: purine-nucleoside:phosphate ribosyltransferase | Phosphate + Nebularine <-> Ribose 1-phosphate + Purine | cytosol | 2.4.2.1 | k141_141960_3310_2621 | -
rxn01646_c0: N-Ribosylnicotinamide:orthophosphate ribosyltransferase | Phosphate + N-Ribosylnicotinamide -> H+ + Ribose 1-phosphate + Nicotinamide | cytosol | 2.4.2.1 | k141_141960_3310_2621 | -
rxn01647_c0: Nicotinate D-ribonucleoside:orthophosphate ribosyltransferase | Phosphate + Nicotinate D-ribonucleoside -> H+ + Ribose 1-phosphate + Niacin | cytosol | 2.4.2.1 | k141_141960_3310_2621 | -
rxn01649_c0: Xanthosine:orthophosphate ribosyltransferase | Phosphate + Xanthosine -> Ribose 1-phosphate + XAN | cytosol | 2.4.2.1 | k141_141960_3310_2621 | -